# Oxidative phosphorylation - Paenibacillus sp. SN-8-1
KEGG pathway pasn00190
Organism: Paenibacillus sp. SN-8-1 (Prokaryotes > Bacteria > Bacilli > Caryophanales)
Projected from a reference pathway through KEGG orthologs, so not all of it need apply to this organism.
Only part of this genome's gene assignments is listed here.
Class: Metabolism > Energy metabolism

Genes:
* atpA (ACRRNK_20060): F-type H+/Na+-transporting ATPase subunit alpha [K02111; EC 7.1.2.2, 7.2.2.1]
* qcrB (ACRRNK_09340): quinol---cytochrome c reductase cytochrome b subunit, bacillus type [K03887; EC 7.1.1.8]

Modules complete in this genome:
* Cytochrome bc1 complex respiratory unit (M00151)
